p-cymene degradation to p-cumate in an organism or community that the file does not name
Subsystem of filtered-Reactions.tbl (DriesClose/Validation-PaRMMoSaHN), a genome-scale metabolic model of an organism or community that the file does not name. It holds 5 reactions and 2 genes.

1. Benzaldehyde:NAD+ oxidoreductase (rxn01032_c0), EC 1.2.1.29
   H2O + NAD + Benzaldehyde <-> 2 H+ + NADH + Benzoate  (cytosol)
   Genes: OCPOBL_13455

2. Gentisate aldehyde:NAD+ oxidoreductase (rxn01918_c0), EC 1.2.1.29
   H2O + NAD + Gentisate aldehyde <-> 2 H+ + NADH + Gentisate  (cytosol)
   Genes: OCPOBL_13455

3. 4-Hydroxyphenylacetaldehyde:NAD+ oxidoreductase (rxn01943_c0), EC 1.2.1.29
   H2O + NAD + 4-Hydroxyphenylacetaldehyde <-> 2 H+ + NADH + 4-Hydroxyphenylacetate  (cytosol)
   Genes: OCPOBL_13455

4. 3,4-Dihydroxyphenylacetaldehyde:NAD+ oxidoreductase (rxn02364_c0), EC 1.2.1.3, 1.1.1.70
   H2O + NAD + Protocatechuatealdehyde <-> 2 H+ + NADH + Homoprotocatechuate  (cytosol)
   Genes: OCPOBL_10960 or OCPOBL_13455

5. p-cumic aldehyde:NAD+ oxidoreductase (rxn03550_c0), EC 1.2.1.29
   H2O + NAD + Cuminaldehyde <-> 2 H+ + NADH + p-Cumate  (cytosol)
   Genes: OCPOBL_13455

Genes: OCPOBL_13455, OCPOBL_10960